One subsystem of Lactobacillus gallinarum strain HFD4 (Tjmoutinho/Lactobacillus), a genome-scale metabolic model of Lactobacillus gallinarum: 6 reactions and 6 genes.
The model file names no subsystems; reactions are grouped by the subsystem or pathway that their identifiers have in BiGG, VMH, KEGG or MetaCyc, so a group may be only a fragment of its pathway.

1. maltose glucohydrolase, EC 3.2.1.20
   H2O + Maltose → 2 D-Glucose  (cytosol)
   Genes: 52242_._4_._peg_._468

2. alpha,alpha-Trehalose-6-phosphate phosphoglucohydrolase, EC 3.2.1.122, 3.2.1.93
   H2O + Trehalose 6-phosphate ⇌ D-Glucose + D-glucose-6-phosphate  (cytosol)
   Genes: 52242_._4_._peg_._1868

3. Maltose-6'-phosphate 6-phosphoglucohydrolase, EC 3.2.1.122
   H2O + maltose-6-phosphate → D-Glucose + D-glucose-6-phosphate  (cytosol)
   Genes: 52242_._4_._peg_._966

4. sucrose:phosphate alpha-D-glucosyltransferase, EC 2.4.1.7
   Phosphate + Sucrose ⇌ D-Fructose + Glucose-1-phosphate  (cytosol)
   Genes: 52242_._4_._peg_._1164

5. ATP:alpha-D-glucose-1-phosphate adenylyltransferase, EC 2.7.7.27
   ATP + Glucose-1-phosphate ⇌ PPi + ADPglucose  (cytosol)
   Genes: 52242_._4_._peg_._1373

6. 3-phospho-D-glyceroyl-phosphate:alpha-D-glucose-1-phosphate 6-phosphotransferase, EC 2.7.1.106
   H+ + Glucose-1-phosphate + 1,3-Bisphospho-D-glycerate ⇌ 3-Phosphoglycerate + alpha-D-glucose-1,6-biphosphate  (cytosol)
   Genes: 52242_._4_._peg_._1722

Subsystem: Starch and sucrose metabolism